Lactobacillus brevis strain D6 (Tjmoutinho/Lactobacillus): Galactose metabolism
Organism: Levilactobacillus brevis
13 reactions and 13 genes.
The model file names no subsystems; reactions are grouped by the subsystem or pathway that their identifiers have in BiGG, VMH, KEGG or MetaCyc, so a group may be only a fragment of its pathway.

1. UDPglucose 4-epimerase (rxn00214_c), EC 5.1.3.2
   UDP-glucose <=> UDP-galactose  (cytosol)
   Genes: 1580__SBML_DOT@SBML_DOT__peg_._1743 or 1580__SBML_DOT@SBML_DOT__peg_._2039 or 1580__SBML_DOT@SBML_DOT__peg_._801

2. UTP:alpha-D-galactose-1-phosphate uridylyltransferase (rxn00355_c), EC 2.7.7.10
   UTP + D-Galactose 1-phosphate <=> PPi + UDP-galactose  (cytosol)
   Genes: 1580__SBML_DOT@SBML_DOT__peg_._1744 or 1580__SBML_DOT@SBML_DOT__peg_._800

3. D-Galactose 6-phosphate ketol-isomerase (rxn02318_c), EC 5.3.1.26
   6-Phospho-D-galactose <=> D-Tagatose 6-phosphate  (cytosol)
   Genes: 1580__SBML_DOT@SBML_DOT__peg_._1709

4. UTP:D-Tagatose 6-phosphate 1-phosphotransferase (rxn02316_c), EC 2.7.1.11
   UTP + D-Tagatose 6-phosphate <=> UDP + H+ + D-Tagatose 1,6-biphosphate  (cytosol)
   Genes: 1580__SBML_DOT@SBML_DOT__peg_._264 or 1580__SBML_DOT@SBML_DOT__peg_._718

5. CTP:D-Tagatose 6-phosphate 1-phosphotransferase (rxn02315_c), EC 2.7.1.11
   CTP + D-Tagatose 6-phosphate <=> H+ + CDP + D-Tagatose 1,6-biphosphate  (cytosol)
   Genes: 1580__SBML_DOT@SBML_DOT__peg_._264 or 1580__SBML_DOT@SBML_DOT__peg_._718

6. ATP:D-tagatose-6-phosphate 1-phosphotransferase (rxn02314_c), EC 2.7.1.11, 2.7.1.144, 2.7.1.56
   ATP + D-Tagatose 6-phosphate <=> ADP + H+ + D-Tagatose 1,6-biphosphate  (cytosol)
   Genes: (1580__SBML_DOT@SBML_DOT__peg_._264 or 1580__SBML_DOT@SBML_DOT__peg_._718) or (1580__SBML_DOT@SBML_DOT__peg_._1742 or 1580__SBML_DOT@SBML_DOT__peg_._802)

7. ITP:D-Tagatose 6-phosphate 1-phosphotransferase (rxn02317_c), EC 2.7.1.11
   ITP + D-Tagatose 6-phosphate <=> H+ + IDP + D-Tagatose 1,6-biphosphate  (cytosol)
   Genes: 1580__SBML_DOT@SBML_DOT__peg_._264 or 1580__SBML_DOT@SBML_DOT__peg_._718

8. a-galactosidase (stachyose) (rxn02596_c), EC 3.2.1.22
   H2O + Stachyose => Galactose + Melitose  (cytosol)
   Genes: 1580__SBML_DOT@SBML_DOT__peg_._1218 or 1580__SBML_DOT@SBML_DOT__peg_._1739

9. melibiose galactohydrolase (rxn00817_c), EC 3.2.1.22
   H2O + Melibiose <=> D-Glucose + Galactose  (cytosol)
   Genes: 1580__SBML_DOT@SBML_DOT__peg_._1218 or 1580__SBML_DOT@SBML_DOT__peg_._1739

10. ATP:D-galactose 1-phosphotransferase (rxn00808_c), EC 2.7.1.6
   ATP + Galactose <=> ADP + H+ + D-Galactose 1-phosphate  (cytosol)
   Genes: 1580__SBML_DOT@SBML_DOT__peg_._1742 or 1580__SBML_DOT@SBML_DOT__peg_._802

11. Raffinose galactohydrolase (rxn00818_c), EC 3.2.1.22
   H2O + Melitose => Sucrose + Galactose  (cytosol)
   Genes: 1580__SBML_DOT@SBML_DOT__peg_._1218 or 1580__SBML_DOT@SBML_DOT__peg_._1739

12. sucrose glucohydrolase (rxn00575_c), EC 3.2.1.10, 3.2.1.20, 3.2.1.48
   H2O + Sucrose => D-Glucose + D-Fructose  (cytosol)
   Genes: 1580__SBML_DOT@SBML_DOT__peg_._482

13. rxn03838 (rxn03838_c), EC 3.2.1.22
   H2O + Manninotriose => Galactose + Melibiose  (cytosol)
   Genes: 1580__SBML_DOT@SBML_DOT__peg_._1218 or 1580__SBML_DOT@SBML_DOT__peg_._1739